One subsystem of metaCycRxns (SysBioChalmers/RAVEN), a genome-scale metabolic model of an organism or community that the file does not name: 7 reactions.

1. RXN-19069, EC 6.2.1.53
   ATP + ACP + L-Proline => AMP + Bmp1-L-proline + PPi

2. RXN-19071, EC 1.3.8.14
   Bmp1-L-proline + 2 ETF-Oxidized + H+ => Bmp1-pyrrole-2-carboxylate + 2 ETF-Reduced

3. RXN-19094
   HBr + Bmp1-pyrrole-2-carboxylate + FADH2 + O2 => Bmp1-monobromopyrrole-2-carboxylate + FAD + 2 H2O

4. RXN-19095
   HBr + Bmp1-monobromopyrrole-2-carboxylate + FADH2 + O2 => Bmp1-dibromopyrrole-2-carboxylate + FAD + 2 H2O

5. RXN-19096
   HBr + Bmp1-dibromopyrrole-2-carboxylate + FADH2 + O2 => Bmp1-tribromopyrrole-2-carboxylate + FAD + 2 H2O

6. RXN-19073
   Bmp1-tribromopyrrole-2-carboxylate + H2O => tribromopyrrole-2-carboxylate + ACP + H+

7. RXN-19074
   tribromopyrrole-2-carboxylate + H+ => CO2 + 2,3,4-tribromo-1H-pyrrole

Subsystem: brominated pyrroles biosynthesis